One subsystem of 119602.565 (emmamglass/ProbioticsAndWomensHealth), a genome-scale metabolic model of Streptococcus dysgalactiae subsp. equisimilis: 28 reactions and 42 genes.
The model file names no subsystems; reactions are grouped by the subsystem or pathway that their identifiers have in BiGG, VMH, KEGG or MetaCyc, so a group may be only a fragment of its pathway.
Identifiers like sds:SDEG_0911 are KEGG genes, often of other species, which seem to stand in for this genome's matching genes.

1. (S)-Lactate:NAD+ oxidoreductase, EC 1.1.1.27
   L-Lactate + NAD <-> NADH + Pyruvate + H+  (cytosol)
   Genes: sds:SDEG_0911

2. ATP:pyruvate 2-O-phosphotransferase, EC 2.7.1.40
   ADP + Phosphoenolpyruvate + H+ <-> ATP + Pyruvate  (cytosol)
   Genes: sds:SDEG_1094

3. pyruvate synthase, EC 1.2.7.-, 1.2.7.1
   2 Oxidizedferredoxin + CoA + Pyruvate <-> 2 Reducedferredoxin + CO2 + Acetyl-CoA + H+  (cytosol)
   Genes: sdg:SDE12394_09935

4. DIHYDLIPACETRANS-RXN, EC 2.3.1.12
   Acetyl-CoA + Dihydrolipoamide <-> CoA + S-Acetyldihydrolipoamide  (cytosol)
   Genes: sda:GGS_1131

5. 2-(alpha-Hydroxyethyl)thiamine diphosphate:lipoamide, EC 1.2.4.1
   Lipoamide + 2-Hydroxyethyl-ThPP <-> TPP + S-Acetyldihydrolipoamide  (cytosol)
   Genes: sds:SDEG_1249 or sdc:SDSE_1226

6. pyruvate dehydrogenase E1 component alpha subunit, EC 1.2.4.1, 2.2.1.6, 4.1.1.1
   Pyruvate + TPP + H+ -> 2-Hydroxyethyl-ThPP + CO2  (cytosol)
   Genes: sds:SDEG_1249 or sdc:SDSE_1226

7. ATP:alpha-D-glucose 6-phosphotransferase, EC 2.7.1.1, 2.7.1.2
   ATP + ALPHA-D-GLUCOSE <-> 6-O-phosphonato-alpha-D-glucopyranose + ADP + H+  (cytosol)
   Genes: myl:C3E77_01360 or pnr:AT302_01195 or sdg:SDE12394_07910 or ljo:LJ_0195 or fmo:C4N19_01680

8. RXN-6182, EC 5.3.1.9
   6-O-phosphonato-alpha-D-glucopyranose <-> 6-O-phosphonato-beta-D-fructofuranose  (cytosol)
   Genes: spi:MGAS10750_Spy0179 or eri:EEI45_01100

9. 6-phosphofructokinase, EC 2.7.1.11
   6-O-phosphonato-beta-D-fructofuranose + ATP <-> 1,6-di-O-phosphonato-beta-D-fructofuranose + ADP + H+  (cytosol)
   Genes: sds:SDEG_1095

10. 1,6-Diphosphofructose aldolase, EC 4.1.2.13
   1,6-di-O-phosphonato-beta-D-fructofuranose <-> Glycerone-phosphate + Glyceraldehyde3-phosphate  (cytosol)
   Genes: sds:SDEG_0336 or sdg:SDE12394_01450 or sds:SDEG_0308

11. Triosephosphate Isomerase, EC 5.3.1.1
   Glyceraldehyde3-phosphate <-> Glycerone-phosphate  (cytosol)
   Genes: sdg:SDE12394_03375 or sdg:SDE12394_01455

12. 3-phosphoglyceraldehyde dehydrogenase, EC 1.2.1.12, 1.2.1.59
   NAD + Phosphate + Glyceraldehyde3-phosphate <-> NADH + H+ + 1,3-Bisphospho-D-glycerate  (cytosol)
   Genes: sds:SDEG_1936

13. 3-PGK, EC 2.7.2.3
   ATP + 3-Phosphoglycerate <-> 1,3-Bisphospho-D-glycerate + ADP  (cytosol)
   Genes: sdg:SDE12394_09610 or dsd:GD606_04755

14. D-glyceraldehyde 3-phosphate:NADP+ oxidoreductase, EC 1.2.1.9
   H2O + NADP + Glyceraldehyde3-phosphate <-> NADPH + 2 H+ + 3-Phosphoglycerate  (cytosol)
   Genes: sds:SDEG_1419

15. 2-Phospho-D-glycerate 2,3-phosphomutase, EC 5.4.2.1, 5.4.2.11, 5.4.2.12
   3-Phosphoglycerate <-> 2-Phospho-D-glycerate  (cytosol)
   Genes: sda:GGS_0196 or sds:SDEG_0199 or spy:SPy_1429 or sdq:SDSE167_0210

16. 14-3-2-protein, EC 4.2.1.11
   2-Phospho-D-glycerate <-> H2O + Phosphoenolpyruvate  (cytosol)
   Genes: sdg:SDE12394_03790

17. D-fructose 1,6-diphosphatase, EC 3.1.3.11
   H2O + 1,6-di-O-phosphonato-beta-D-fructofuranose <-> Phosphate + 6-O-phosphonato-beta-D-fructofuranose  (cytosol)
   Genes: sds:SDEG_0660

18. Protein-N(pai)-phosphohistidine:sugar N(pai)-phosphotransferase, EC 2.7.1.69
   Ursin + Protein N-pros-phosphohistidine <-> Arbutin-6P + Protein histidine  (cytosol)
   Genes: eko:EKO11_1060

19. Arbutin 6-phosphate glucohydrolase, EC 3.2.1.86
   Arbutin-6P + H2O <-> Quinol + beta-D-Glucose 6-phosphate  (cytosol)
   Genes: sdg:SDE12394_06930 or sdg:SDE12394_08285 or sdg:SDE12394_02950

20. Salicin 6-phosphate glucohydrolase, EC 3.2.1.86
   Salicin-6P + H2O <-> Saligenin + beta-D-Glucose 6-phosphate  (cytosol)
   Genes: sdg:SDE12394_06930 or sdg:SDE12394_08285 or sdg:SDE12394_02950

21. Glucokinase, EC 2.7.1.1, 2.7.1.2
   ATP + beta-D-Glucose <-> ADP + H+ + beta-D-Glucose 6-phosphate  (cytosol)
   Genes: myl:C3E77_01360 or pnr:AT302_01195 or sdg:SDE12394_07910 or ljo:LJ_0195 or fmo:C4N19_01680

22. Glucose-6-Phosphate Isomerase, EC 5.1.3.15, 5.3.1.9
   D-glucose-6-phosphate <-> beta-D-Glucose 6-phosphate  (cytosol)
   Genes: spi:MGAS10750_Spy0179 or eri:EEI45_01100

23. Glucose-6-Phosphate Isomerase, EC 5.3.1.9
   beta-D-Glucose 6-phosphate <-> D-fructose-6-phosphate  (cytosol)
   Genes: spi:MGAS10750_Spy0179 or eri:EEI45_01100

24. Protein-N(pai)-phosphohistidine:sugar N(pai)-phosphotransferase, EC 2.7.1.69
   Salicin + Protein N-pros-phosphohistidine <-> Salicin-6P + Protein histidine  (cytosol)
   Genes: eko:EKO11_1060

25. ALCOHOL-DEHYDROG-RXN, EC 1.1.1.1, 1.1.1.71
   Ethanol + NAD <-> NADH + H+ + Acetaldehyde  (cytosol)
   Genes: sdg:SDE12394_00230 or sdg:SDE12394_00225 or sdg:SDE12394_10010

26. Aldose 1-epimerase, EC 5.1.3.3
   D-Glucose <-> beta-D-Glucose  (cytosol)
   Genes: als:DJ013_03740 or ssv:SSU98_0443

27. Phosphoglucomutase, EC 5.4.2.2, 5.4.2.5
   Glucose-1-phosphate <-> D-glucose-6-phosphate  (cytosol)
   Genes: sdg:SDE12394_05835 or sdg:SDE12394_07760 or salx:SALLE_v1c03860

28. Enzyme N6-(Dihydrolipoyl)Lysine:Nad+ Oxidoreductase; Dihydrolipoyl Dehydrogenase, EC 1.8.1.4
   Dihydrolipoamide-E + NAD <-> Enzyme N6-(lipoyl)lysine + NADH + H+  (cytosol)
   Genes: sdc:SDSE_1222

Genes: sds:SDEG_1095, sdg:SDE12394_06930, sdg:SDE12394_08285, sdg:SDE12394_02950, sda:GGS_0196, sds:SDEG_0199, spy:SPy_1429, sdq:SDSE167_0210, sds:SDEG_0911, myl:C3E77_01360, pnr:AT302_01195, sdg:SDE12394_07910, ljo:LJ_0195, fmo:C4N19_01680, sds:SDEG_0336, sdg:SDE12394_01450, sds:SDEG_0308, sdg:SDE12394_09610, dsd:GD606_04755, sds:SDEG_1094, sdg:SDE12394_09935, eko:EKO11_1060, sds:SDEG_1249, sdc:SDSE_1226, sdg:SDE12394_00230, sdg:SDE12394_00225, sdg:SDE12394_10010, als:DJ013_03740, ssv:SSU98_0443, sdg:SDE12394_03375, sdg:SDE12394_01455, sdg:SDE12394_05835, sdg:SDE12394_07760, salx:SALLE_v1c03860, sdc:SDSE_1222, spi:MGAS10750_Spy0179, eri:EEI45_01100, sda:GGS_1131, sdg:SDE12394_03790, sds:SDEG_1936, sds:SDEG_1419, sds:SDEG_0660

Subsystem: Glycolysis / Gluconeogenesis